One subsystem of 709 (emmaatlls/git_repository_emma), a genome-scale metabolic model of an organism or community that the file does not name: 12 reactions and 8 genes.
The model file names no subsystems; reactions are grouped by the subsystem or pathway that their identifiers have in BiGG, VMH, KEGG or MetaCyc, so a group may be only a fragment of its pathway.

- Allantoin + H2O => Allantoate + H+ in the cytosol. Allantoinase (EC 3.5.2.5), no gene assigned.
- ATP + CO2 + Ammonium <=> ADP + Carbamoyl phosphate + 2 H+ in the cytosol. Carbamate kinase (EC 2.7.2.2), encoded by BFONLB_05469.
- H+ + Nicotinamide adenine dinucleotide - reduced + 2 Nitric oxide => H2O + Nitrous oxide + Nicotinamide adenine dinucleotide in the cytosol. NADH:flavorubredoxin oxidoreductase (EC 1.7.1.14), encoded by BFONLB_01260.
- H+ + Nitrous oxide + Nicotinamide adenine dinucleotide - reduced => H2O + Nitrogen + Nicotinamide adenine dinucleotide in the cytosol. Nitrous oxide reductase (nadh) (EC 1.7.99.6), encoded by BFONLB_02500.
- Nicotinamide adenine dinucleotide - reduced + 2 Nitric oxide + 2 O2 => H+ + Nicotinamide adenine dinucleotide + 2 Nitrate in the cytosol. Nitric oxide dioxygenase (EC 1.14.12.17), encoded by BFONLB_04416.
- Nicotinamide adenine dinucleotide phosphate - reduced + 2 Nitric oxide + 2 O2 => H+ + Nicotinamide adenine dinucleotide phosphate + 2 Nitrate in the cytosol. Nitric oxide dioxygenase (EC 1.14.12.17), encoded by BFONLB_04416.
- 5 H+ + 3 Nicotinamide adenine dinucleotide phosphate - reduced + Nitrite => 2 H2O + 3 Nicotinamide adenine dinucleotide phosphate + Ammonium in the cytosol. Nitrite Reductase (NADPH) (EC 1.7.1.4), encoded by BFONLB_03767 and BFONLB_03768.
- 4 H+ + 3 Nicotinamide adenine dinucleotide - reduced + Nitrite => H2O + 3 Nicotinamide adenine dinucleotide + Ammonium hydroxide in the cytosol. Nitrite reductase (NADH), encoded by BFONLB_03767 and BFONLB_03768.
- 4 H+ + 3 Nicotinamide adenine dinucleotide phosphate - reduced + Nitrite => H2O + 3 Nicotinamide adenine dinucleotide phosphate + Ammonium hydroxide in the cytosol. Nitrite reductase (NADPH) (EC 1.7.1.4), encoded by BFONLB_03767 and BFONLB_03768.
- H2O + 2 H+ + (-)-Ureidoglycolate => CO2 + Glyoxylate + 2 Ammonium in the cytosol. Ureidoglycolate hydrolase (EC 3.5.1.116, 3.5.3.19), no gene assigned.
- ATP + Bicarbonate + Urea <=> ADP + Allophanate + H+ + Phosphate in the cytosol. Urea carboxylase (EC 6.3.4.6), encoded by BFONLB_02826.
- Allophanate + H2O + 3 H+ => 2 CO2 + 2 Ammonium in the cytosol. Allophanate hydrolase (EC 3.5.1.54), encoded by BFONLB_02825 and BFONLB_02826.

Subsystem: Nitrogen metabolism